One subsystem of Model Exported from COBRA Toolbox (emilpaulitz/PCM), a genome-scale metabolic model of Arabidopsis thaliana: 5 reactions and 5 genes.

1. protoheme,NADPH---hemoprotein reductase:oxygen oxidoreductase (alpha-methene-oxidizing, hydroxylating), EC 1.14.14.18
   3 O2, oxygen + 5 H+, proton + 3 [Reduced NADPH---hemoprotein reductase] + Heme -> 3 H2O, water + 3 [Oxidized NADPH---hemoprotein reductase] + Fe2+ + CO + Biliverdin  (chloroplast)
   Genes: HO4 or HO3 or TED4
   KEGG R00311; MetaNetX MNXR106466
   Note: Imported from aragem model, gpr from Uniprot

2. (3Z)-phytochromobilin:ferredoxin oxidoreductase, EC 1.3.7.4
   4 H+, proton + 2 Reduced ferredoxin + Biliverdin -> 2 Oxidized ferredoxin + (3Z)-Phytochromobilin  (chloroplast)
   Genes: HY2
   KEGG R03678; MetaNetX MNXR148295
   Note: Evidence and GPR from Uniprot or BRENDA

3. protoheme,reduced ferredoxin:oxygen oxidoreductase (alpha-methene-oxidizing, hydroxylating), EC 1.14.15.20
   3 O2, oxygen + 8 H+, proton + 6 Reduced ferredoxin + Heme -> 3 H2O, water + 6 Oxidized ferredoxin + Fe2+ + CO + Biliverdin  (chloroplast)
   KEGG R11579; MetaNetX MNXR114871
   Note: Imported from aragem model, gpr from Uniprot

4. pheophorbide-a,ferredoxin:oxygen oxidoreductase (biladiene-forming), EC 1.14.15.17
   O2, oxygen + 2 H+, proton + 2 Reduced ferredoxin + Pheophorbide a -> 2 Oxidized ferredoxin + Red chlorophyll catabolite  (chloroplast)
   Genes: ACD1
   KEGG R08921; MetaNetX MNXR150447
   Note: Imported from aragem model, gpr from Uniprot

5. coproporphyrinogen-III:S-adenosyl-L-methionine oxidoreductase(decarboxylating), EC 1.3.98.3
   2 S-Adenosylmethionine + Coproporphyrinogen_III -> 2 CO2, carbon dioxide + 2 L-Methionine + Protoporphyrinogen_IX + 2 5'-Deoxyadenosine  (chloroplast)
   Rhea 15425, 15426; KEGG R06895; MetaNetX MNXR190830
   Note: Evidence and GPR from Uniprot or BRENDA

Subsystem: Porphyrin metabolism